Fatty acid degradation in Aspergillus niger (strain CBS 513.88 / FGSC A1513)
Subsystem of Path2Models BMID000000141351, a genome-scale metabolic model of Aspergillus niger (strain CBS 513.88 / FGSC A1513). It holds 33 reactions and 19 genes.
The model assigns no subsystems; reactions are grouped by the KEGG pathway of their KEGG reaction, so a group may be only a fragment of its pathway. Arrows are two-way because the pipeline did not curate directions.

1. (S)-Hydroxydecanoyl-CoA hydro-lyase (MNXR1868_i), EC 4.2.1.17, 4.2.1.74
   H2O + trans-dec-2-enoyl-CoA <-> (S)-3-hydroxydecanoyl-CoA  (intracellular)
   Genes: ANI_1_378024

2. (S)-hydroxydecanoyl-CoA:NAD+ oxidoreductase (MNXR2903_i), EC 1.1.1.211, 1.1.1.35
   H(+) + NADH(2-) + 3-oxodecanoyl-CoA <-> (S)-3-hydroxydecanoyl-CoA + NAD(+)  (intracellular)
   Genes: ANI_1_1658104 or ANI_1_70184

3. (S)-hydroxyoctanoyl-CoA:NAD+ oxidoreductase (MNXR2902_i), EC 1.1.1.211, 1.1.1.35
   H(+) + NADH(2-) + 3-oxooctanoyl-CoA <-> (S)-3-hydroxyoctanoyl-CoA + NAD(+)  (intracellular)
   Genes: ANI_1_1658104 or ANI_1_70184

4. (S)-Hydroxyoctanoyl-CoA hydro-lyase (MNXR1867_i), EC 4.2.1.17, 4.2.1.74
   H2O + trans-oct-2-enoyl-CoA <-> (S)-3-hydroxyoctanoyl-CoA  (intracellular)
   Genes: ANI_1_378024

5. (S)-hydroxyhexanoyl-CoA:NAD+ oxidoreductase (MNXR2901_i), EC 1.1.1.211, 1.1.1.35
   H(+) + NADH(2-) + 3-oxohexanoyl-CoA <-> (S)-3-hydroxyhexanoyl-CoA + NAD(+)  (intracellular)
   Genes: ANI_1_1658104 or ANI_1_70184

6. (S)-Hydroxyhexanoyl-CoA hydro-lyase (MNXR1866_i), EC 4.2.1.-, 4.2.1.17, 4.2.1.74
   H2O + trans-hex-2-enoyl-CoA <-> (S)-3-hydroxyhexanoyl-CoA  (intracellular)
   Genes: ANI_1_378024

7. (S)-3-Hydroxybutanoyl-CoA:NAD+ oxidoreductase (MNXR2899_i), EC 1.1.1.157, 1.1.1.211, 1.1.1.35
   H(+) + NADH(2-) + acetoacetyl-CoA(4-) <-> (S)-3-hydroxybutanoyl-CoA(4-) + NAD(+)  (intracellular)
   Genes: ANI_1_1658104 or ANI_1_70184 or ANI_1_80124

8. (S)-3-Hydroxybutanoyl-CoA hydro-lyase (MNXR1863_i), EC 4.2.1.-, 4.2.1.116, 4.2.1.17, 4.2.1.55
   H2O + crotonoyl-CoA(4-) <-> (S)-3-hydroxybutanoyl-CoA(4-)  (intracellular)
   Genes: ANI_1_378024

9. (S)-3-hydroxydodecanoyl-CoA:NAD+ oxidoreductase (MNXR2904_i), EC 1.1.1.211, 1.1.1.35
   H(+) + NADH(2-) + 3-oxolauroyl-CoA <-> (S)-3-hydroxylauroyl-CoA + NAD(+)  (intracellular)
   Genes: ANI_1_1658104 or ANI_1_70184

10. (S)-3-Hydroxydodecanoyl-CoA hydro-lyase (MNXR1869_i), EC 4.2.1.17, 4.2.1.74
   H2O + trans-dodec-2-enoyl-CoA(4-) <-> (S)-3-hydroxylauroyl-CoA  (intracellular)
   Genes: ANI_1_378024

11. primary_alcohol:NAD+ oxidoreductase (MNXR5765_i), EC 1.1.1.1, 1.1.1.71
   H(+) + NADH(2-) + aldehyde <-> NAD(+) + a primary alcohol  (intracellular)
   Genes: ANI_1_1638014 or ANI_1_212154 or ANI_1_58174

12. (S)-3-Hydroxytetradecanoyl-CoA:NAD+ oxidoreductase (MNXR2905_i), EC 1.1.1.211, 1.1.1.35
   H(+) + NADH(2-) + 3-oxotetradecanoyl-CoA <-> (S)-3-hydroxytetradecanoyl-CoA + NAD(+)  (intracellular)
   Genes: ANI_1_1658104 or ANI_1_70184

13. (S)-3-Hydroxytetradecanoyl-CoA hydro-lyase (MNXR1870_i), EC 4.2.1.17, 4.2.1.74
   H2O + trans-tetradec-2-enoyl-CoA <-> (S)-3-hydroxytetradecanoyl-CoA  (intracellular)
   Genes: ANI_1_378024

14. Aldehyde:NAD+ oxidoreductase (MNXR5569_i), EC 1.2.1.3, 1.2.1.5
   H2O + aldehyde + NAD(+) <-> 2 H(+) + NADH(2-) + fatty acid anion  (intracellular)
   Genes: ANI_1_1024074 or ANI_1_226174

15. Fatty acid,reduced-flaboprotein:oxygen oxidoreductase (RH-hydroxylating or -epoxidizing) (MNXR59605_i), EC 1.14.14.1
   2-hydroxy fatty acid + H2O + an oxidized flavoprotein <-> a reduced flavoprotein + dioxygen + fatty acid anion  (intracellular)
   Genes: ANI_1_2654014 or ANI_1_396144

16. (S)-3-Hydroxyhexadecanoyl-CoA:NAD+ oxidoreductase (MNXR2906_i), EC 1.1.1.211, 1.1.1.35
   H(+) + NADH(2-) + 3-oxopalmitoyl-CoA(4-) <-> NAD(+) + (S)-3-hydroxypalmitoyl-CoA  (intracellular)
   Genes: ANI_1_1658104 or ANI_1_70184

17. (S)-3-Hydroxyhexadecanoyl-CoA hydro-lyase (MNXR1871_i), EC 4.2.1.17, 4.2.1.74
   H2O + (E)-hexadec-2-enoyl-CoA <-> (S)-3-hydroxypalmitoyl-CoA  (intracellular)
   Genes: ANI_1_378024

18. Butanoyl-CoA:oxygen 2-oxidoreductase (MNXR54960_i), EC 1.3.3.6, 1.3.8.1, 1.3.8.7, 1.3.99.-, 1.3.99.2, 1.3.99.3
   H(+) + crotonoyl-CoA(4-) + FADH2 <-> H(+) + butanoyl-CoA + FAD  (intracellular)
   Genes: ANI_1_1322124 or ANI_1_160154

19. butanoyl-CoA:acetyl-CoA C-butanoyltransferase (MNXR343_i), EC 2.3.1.155, 2.3.1.16, 2.3.1.9
   CoA + 3-oxohexanoyl-CoA <-> acetyl-CoA(4-) + butanoyl-CoA  (intracellular)
   Genes: ANI_1_1242144 or ANI_1_76114 or ANI_1_942184

20. Hexanoyl-CoA:acetyl-CoA C-acyltransferase (MNXR344_i), EC 2.3.1.155, 2.3.1.16, 2.3.1.9
   CoA + 3-oxooctanoyl-CoA <-> acetyl-CoA(4-) + hexanoyl-CoA  (intracellular)
   Genes: ANI_1_76114 or ANI_1_942184

21. Octanoyl-CoA:acetyl-CoA C-acyltransferase (MNXR345_i), EC 2.3.1.155, 2.3.1.16, 2.3.1.9
   CoA + 3-oxodecanoyl-CoA <-> acetyl-CoA(4-) + octanoyl-CoA(4-)  (intracellular)
   Genes: ANI_1_76114 or ANI_1_942184

22. Decanoyl-CoA:acetyl-CoA C-acyltransferase (MNXR346_i), EC 2.3.1.155, 2.3.1.16, 2.3.1.9
   CoA + 3-oxolauroyl-CoA <-> acetyl-CoA(4-) + decanoyl-CoA  (intracellular)
   Genes: ANI_1_76114 or ANI_1_942184

23. Lauroyl-CoA:acetyl-CoA C-acyltransferase (MNXR347_i), EC 2.3.1.155, 2.3.1.16, 2.3.1.9
   CoA + 3-oxotetradecanoyl-CoA <-> acetyl-CoA(4-) + lauroyl-CoA(4-)  (intracellular)
   Genes: ANI_1_76114 or ANI_1_942184

24. myristoyl-CoA:acetylCoA C-myristoyltransferase (MNXR348_i), EC 2.3.1.155, 2.3.1.16, 2.3.1.9
   CoA + 3-oxopalmitoyl-CoA(4-) <-> acetyl-CoA(4-) + myristoyl-CoA(4-)  (intracellular)
   Genes: ANI_1_76114 or ANI_1_942184

25. Acetyl-CoA:acetyl-CoA C-acetyltransferase (MNXR341_i), EC 2.3.1.16, 2.3.1.9
   CoA + acetoacetyl-CoA(4-) <-> 2 acetyl-CoA(4-)  (intracellular)
   Genes: ANI_1_1242144

26. Tetradecanoyl-CoA:(acceptor) 2,3-oxidoreductase (MNXR54965_i), EC 1.3.3.6, 1.3.8.7, 1.3.8.8, 1.3.8.9, 1.3.99.-, 1.3.99.13, 1.3.99.3
   H(+) + myristoyl-CoA(4-) + FAD <-> H(+) + FADH2 + trans-tetradec-2-enoyl-CoA  (intracellular)
   Genes: ANI_1_1322124 or ANI_1_160154

27. Lauroyl-CoA:(acceptor) 2,3-oxidoreductase (MNXR54964_i), EC 1.3.3.6, 1.3.8.7, 1.3.8.8, 1.3.99.-, 1.3.99.13, 1.3.99.3
   H(+) + lauroyl-CoA(4-) + FAD <-> H(+) + FADH2 + trans-dodec-2-enoyl-CoA(4-)  (intracellular)
   Genes: ANI_1_1322124 or ANI_1_160154

28. Decanoyl-CoA:(acceptor) 2,3-oxidoreductase (MNXR54963_i), EC 1.3.3.6, 1.3.8.7, 1.3.8.8, 1.3.99.-, 1.3.99.13, 1.3.99.3
   H(+) + FADH2 + trans-dec-2-enoyl-CoA <-> H(+) + decanoyl-CoA + FAD  (intracellular)
   Genes: ANI_1_1322124 or ANI_1_160154

29. Octanoyl-CoA:oxygen 2-oxidoreductase (MNXR54962_i), EC 1.3.3.6, 1.3.8.7, 1.3.8.8, 1.3.99.-, 1.3.99.13, 1.3.99.3
   H(+) + octanoyl-CoA(4-) + FAD <-> H(+) + FADH2 + trans-oct-2-enoyl-CoA  (intracellular)
   Genes: ANI_1_1322124 or ANI_1_160154

30. Hexanoyl-CoA:(acceptor) 2,3-oxidoreductase (MNXR54961_i), EC 1.3.3.6, 1.3.8.1, 1.3.8.7, 1.3.8.8, 1.3.99.-, 1.3.99.13, 1.3.99.2, 1.3.99.3
   H(+) + FADH2 + trans-hex-2-enoyl-CoA <-> H(+) + hexanoyl-CoA + FAD  (intracellular)
   Genes: ANI_1_1322124 or ANI_1_160154

31. Glutaryl-CoA:(acceptor) 2,3-oxidoreductase (decarboxylating) (MNXR55598_i), EC 1.3.8.6, 1.3.99.7
   H(+) + CO(2) + crotonoyl-CoA(4-) + FADH2 <-> 2 H(+) + glutaryl-CoA(5-) + FAD  (intracellular)
   Genes: ANI_1_1364094

32. Palmitoyl-CoA:oxygen 2-oxidoreductase (MNXR54966_i), EC 1.3.3.6, 1.3.8.7, 1.3.8.8, 1.3.8.9, 1.3.99.-, 1.3.99.13, 1.3.99.3
   H(+) + palmitoyl-CoA + FAD <-> H(+) + FADH2 + (E)-hexadec-2-enoyl-CoA  (intracellular)
   Genes: ANI_1_1322124 or ANI_1_160154

33. Palmitate:CoA ligase (AMP-forming) (MNXR2003_i), EC 6.2.1.12, 6.2.1.3
   diphosphate(3-) + AMP + palmitoyl-CoA <-> palmitate + CoA + ATP  (intracellular)
   Genes: ANI_1_726144 or ANI_1_886084

Genes: ANI_1_378024, ANI_1_1658104, ANI_1_70184, ANI_1_80124, ANI_1_1322124, ANI_1_160154, ANI_1_1242144, ANI_1_76114, ANI_1_942184, ANI_1_1638014, ANI_1_212154, ANI_1_58174, ANI_1_1364094, ANI_1_1024074, ANI_1_226174, ANI_1_2654014, ANI_1_396144, ANI_1_726144, ANI_1_886084